Cardiolipin Biosynthesis CL(15:0/15:0/19:0/21:0) (SMP0278818)

Organism: Mus musculus
Category: Metabolite Pathway / Metabolic

Summary:
Cardiolipin (CL) is an important component of the inner mitochondrial membrane where it constitutes about 20% of the total lipid composition. It is essential for the optimal function of numerous enzymes that are involved in mitochondrial energy metabolism (Wikipedia). Cardiolipin biosynthesis occurs mainly in the mitochondria, but there also exists an alternative synthesis route for CDP-diacylglycerol that takes place in the endoplasmic reticulum. This second route may supplement this pathway. All membrane-localized enzymes are coloured dark green in the image. First, dihydroxyacetone phosphate (or glycerone phosphate) from glycolysis is used by the cytosolic enzyme glycerol-3-phosphate dehydrogenase [NAD(+)] to synthesize sn-glycerol 3-phosphate. Second, the mitochondrial outer membrane enzyme glycerol-3-phosphate acyltransferase esterifies an acyl-group to the sn-1 position of sn-glycerol 3-phosphate to form 1-acyl-sn-glycerol 3-phosphate (lysophosphatidic acid or LPA). Third, the enzyme 1-acyl-sn-glycerol-3-phosphate acyltransferase converts LPA into phosphatidic acid (PA or 1,2-diacyl-sn-glycerol 3-phosphate) by esterifying an acyl-group to the sn-2 position of the glycerol backbone. PA is then transferred to the inner mitochondrial membrane to continue cardiolipin synthesis. Fourth, magnesium-dependent phosphatidate cytidylyltransferase catalyzes the conversion of PA into CDP-diacylglycerol. Fifth, CDP-diacylglycerol--glycerol-3-phosphate 3-phosphatidyltransferase synthesizes phosphatidylglycerophosphate (PGP). Sixth, phosphatidylglycerophosphatase and protein-tyrosine phosphatase dephosphorylates PGP to form phosphatidylglycerol (PG). Last, cardiolipin synthase catalyzes the synthesis of cardiolipin by transferring a phosphatidyl group from a second CDP-diacylglycerol to PG. It requires a divalent metal cation cofactor.

References:
PMID 3027100, PMID 3755721, PMID 3015943, PMID 1721057, PMID 16682971, PMID 16141072